Metabolic pathways - Actinomadura citrea (part 3 of 10)
KEGG pathway acir01100
Organism: Actinomadura citrea (Prokaryotes > Bacteria > Actinomycetota > Actinomadura)
Derived from the reference map by orthology, which does not show that the pathway is active here.

Lipoic acid biosynthesis, plants and bacteria, octanoyl-ACP => dihydrolipoyl-E2/H (module M00881, complete in this genome)
3) From the substrate of step 1: Octanoyl-[acp] <=> [Glycine cleavage system H]-N6-octanoyl-L-lysine. Octanoyl-[acp] + Glycine cleavage system H <=> [Glycine cleavage system H]-N6-octanoyl-L-lysine + Acyl-carrier protein (R12428, EC 2.3.1.181). Catalysed by lipoyl(octanoyl) transferase: lipB.
4) [Glycine cleavage system H]-N6-octanoyl-L-lysine <=> Dihydrolipoylprotein. [Glycine cleavage system H]-N6-octanoyl-L-lysine + [Fe-S] cluster scaffold protein carrying a [4Fe-4S]2+ cluster + 2 S-Adenosyl-L-methionine + 2 Reduced [2Fe-2S] ferredoxin + 8 H+ <=> Dihydrolipoylprotein + [Fe-S] cluster scaffold protein + 2 Hydrogen sulfide + 4 Fe2+ + 2 L-Methionine + 2 5'-Deoxyadenosine + 2 Oxidized [2Fe-2S] ferredoxin (R12424, EC 2.8.1.8). Catalysed by lipoyl synthase: lipA.

Proline metabolism (module M00972, complete in this genome)
1) L-Ornithine <=> L-Glutamate 5-semialdehyde. L-Ornithine + 2-Oxoglutarate <=> L-Glutamate 5-semialdehyde + L-Glutamate (R00667, EC 2.6.1.13). Catalysed by ornithine--oxo-acid transaminase: rocD (OG979_10000).
2) L-Glutamate 5-semialdehyde <=> (S)-1-Pyrroline-5-carboxylate. L-Glutamate 5-semialdehyde <=> (S)-1-Pyrroline-5-carboxylate + H2O (R03314). Non-enzymatic.
3) (S)-1-Pyrroline-5-carboxylate <=> L-Proline. L-Proline + NAD+ <=> (S)-1-Pyrroline-5-carboxylate + NADH + H+ (R01248, EC 1.5.1.2). Catalysed by pyrroline-5-carboxylate reductase: proC (OG979_21675), OG979_35720. Alternatively: L-Proline + NADP+ <=> (S)-1-Pyrroline-5-carboxylate + NADPH + H+ (R01251, EC 1.5.1.2). Catalysed by pyrroline-5-carboxylate reductase: proC, OG979_35720.
4) L-Proline <=> (S)-1-Pyrroline-5-carboxylate. L-Proline + Quinone <=> (S)-1-Pyrroline-5-carboxylate + Hydroquinone (R01253, EC 1.5.5.2). Catalysed by proline dehydrogenase: OG979_08815, OG979_21670.

Serine biosynthesis, glycerate-3P => serine (module M00020, complete in this genome)
1) 3-Phospho-D-glycerate <=> 3-Phosphonooxypyruvate. 3-Phospho-D-glycerate + NAD+ <=> 3-Phosphonooxypyruvate + NADH + H+ (R01513, EC 1.1.1.95). Catalysed by D-3-phosphoglycerate dehydrogenase / 2-oxoglutarate reductase: serA (OG979_07355), OG979_36615.
2) 3-Phosphonooxypyruvate <=> O-Phospho-L-serine. O-Phospho-L-serine + 2-Oxoglutarate <=> 3-Phosphonooxypyruvate + L-Glutamate (R04173, EC 2.6.1.52). Catalysed by phosphoserine aminotransferase: serC (OG979_12410).
3) O-Phospho-L-serine <=> L-Serine. O-Phospho-L-serine + H2O <=> L-Serine + Orthophosphate (R00582, EC 3.1.3.3). Catalysed by phosphoserine phosphatase: serB (OG979_19460), OG979_38560.

C10-C20 isoprenoid biosynthesis, bacteria (module M00364, complete in this genome)
1) Dimethylallyl diphosphate + Isopentenyl diphosphate <=> Geranyl diphosphate. Dimethylallyl diphosphate + Isopentenyl diphosphate <=> Diphosphate + Geranyl diphosphate (R01658, EC 2.5.1.1). Catalysed by geranylgeranyl diphosphate synthase, type I: OG979_04410, OG979_25095, OG979_26190, OG979_31075, OG979_36115.
2) Geranyl diphosphate + Isopentenyl diphosphate <=> trans,trans-Farnesyl diphosphate. Geranyl diphosphate + Isopentenyl diphosphate <=> Diphosphate + trans,trans-Farnesyl diphosphate (R02003, EC 2.5.1.10). Catalysed by geranylgeranyl diphosphate synthase, type I: OG979_04410, OG979_25095, OG979_26190, OG979_31075, OG979_36115.
3) trans,trans-Farnesyl diphosphate + Isopentenyl diphosphate <=> Geranylgeranyl diphosphate. trans,trans-Farnesyl diphosphate + Isopentenyl diphosphate <=> Diphosphate + Geranylgeranyl diphosphate (R02061, EC 2.5.1.29). Catalysed by geranylgeranyl diphosphate synthase, type I: OG979_04410, OG979_25095, OG979_26190, OG979_31075, OG979_36115.

Proline biosynthesis, glutamate => proline (module M00015, complete in this genome)
1) L-Glutamate <=> L-Glutamyl 5-phosphate. ATP + L-Glutamate <=> ADP + L-Glutamyl 5-phosphate (R00239, EC 2.7.2.11). Catalysed by glutamate 5-kinase: proB (OG979_29055).
2) L-Glutamyl 5-phosphate <=> L-Glutamate 5-semialdehyde. L-Glutamate 5-semialdehyde + Orthophosphate + NADP+ <=> L-Glutamyl 5-phosphate + NADPH + H+ (R03313, EC 1.2.1.41). Catalysed by glutamate-5-semialdehyde dehydrogenase: OG979_29060.
3) L-Glutamate 5-semialdehyde <=> (S)-1-Pyrroline-5-carboxylate. L-Glutamate 5-semialdehyde <=> (S)-1-Pyrroline-5-carboxylate + H2O (R03314). Non-enzymatic.
4) (S)-1-Pyrroline-5-carboxylate <=> L-Proline. Reaction R01251 (proC, OG979_35720), as in step 3 of module M00972.

Dissimilatory nitrate reduction, nitrate => ammonia (module M00530, complete in this genome)
1) Nitrate <=> Nitrite. Nitrite + Acceptor + H2O <=> Nitrate + Reduced acceptor (R00798, EC 1.7.99.-). Catalysed by nitrate reductase / nitrite oxidoreductase, alpha subunit: OG979_36545; nitrate reductase / nitrite oxidoreductase, beta subunit: narH (OG979_36550); nitrate reductase gamma subunit: narI (OG979_36560). Alternatively: Nitrate + Hydroquinone <=> Nitrite + Quinone + H2O (R09497, EC 1.7.5.1). Catalysed by nitrate reductase / nitrite oxidoreductase, alpha subunit: OG979_36545; nitrate reductase / nitrite oxidoreductase, beta subunit: narH; nitrate reductase gamma subunit: narI.
2) Nitrite <=> Ammonia. Ammonia + 3 NAD+ + 2 H2O <=> Nitrite + 3 NADH + 3 H+ (R00787, EC 1.7.1.15). Catalysed by nitrite reductase (NADH) large subunit: nirB (OG979_37865); nitrite reductase (NADH) small subunit: nirD (OG979_39620).

Pyruvate oxidation, pyruvate => acetyl-CoA (module M00307, complete in this genome)
1) Pyruvate + Thiamin diphosphate => 2-(alpha-Hydroxyethyl)thiamine diphosphate. Pyruvate + Thiamin diphosphate <=> 2-(alpha-Hydroxyethyl)thiamine diphosphate + CO2 (R00014, EC 1.2.4.1, 2.2.1.6). Catalysed by pyruvate dehydrogenase E1 component subunit alpha: pdhA (OG979_30730); pyruvate dehydrogenase E1 component subunit beta: OG979_30725; pyruvate dehydrogenase E1 component: OG979_25135, aceE (OG979_30020); acetolactate synthase I/II/III large subunit: OG979_07400, OG979_28005, OG979_35870; acetolactate synthase I/III small subunit: ilvN.
2) 2-(alpha-Hydroxyethyl)thiamine diphosphate + Enzyme N6-(lipoyl)lysine <=> [Dihydrolipoyllysine-residue acetyltransferase] S-acetyldihydrolipoyllysine + Thiamin diphosphate (R03270, EC 1.2.4.1). Catalysed by pyruvate dehydrogenase E1 component subunit alpha: pdhA; pyruvate dehydrogenase E1 component subunit beta: OG979_30725; pyruvate dehydrogenase E1 component: OG979_25135, aceE.
3) [Dihydrolipoyllysine-residue acetyltransferase] S-acetyldihydrolipoyllysine => Acetyl-CoA + Enzyme N6-(dihydrolipoyl)lysine. Acetyl-CoA + Enzyme N6-(dihydrolipoyl)lysine <=> CoA + [Dihydrolipoyllysine-residue acetyltransferase] S-acetyldihydrolipoyllysine (R02569, EC 2.3.1.12). Catalysed by pyruvate dehydrogenase E2 component (dihydrolipoyllysine-residue acetyltransferase): sucB (OG979_04840), OG979_30720.
- Alternative to steps 1-3: Pyruvate <=> Acetyl-CoA. Pyruvate + CoA + NAD+ <=> Acetyl-CoA + CO2 + NADH + H+ (R00209, EC 1.2.1.104). Catalysed by pyruvate dehydrogenase E1 component subunit alpha: pdhA; pyruvate dehydrogenase E1 component subunit beta: OG979_30725; pyruvate dehydrogenase E1 component: OG979_25135, aceE; dihydrolipoyl dehydrogenase: lpdA; pyruvate dehydrogenase E2 component (dihydrolipoyllysine-residue acetyltransferase): sucB, OG979_30720. Alternatively: 2 Reduced ferredoxin + Acetyl-CoA + CO2 + 2 H+ <=> 2 Oxidized ferredoxin + Pyruvate + CoA (R01196, EC 1.2.7.11). Catalysed by 2-oxoglutarate/2-oxoacid ferredoxin oxidoreductase subunit alpha: OG979_22145; 2-oxoglutarate/2-oxoacid ferredoxin oxidoreductase subunit beta: OG979_22140.
4) Enzyme N6-(dihydrolipoyl)lysine <=> Enzyme N6-(lipoyl)lysine. Reaction R07618 (lpdA), as in step 6 of module M00009.

beta-Oxidation (module M00087, partly present)
1) Palmitoyl-CoA <=> trans-Hexadec-2-enoyl-CoA. Palmitoyl-CoA + FAD <=> trans-Hexadec-2-enoyl-CoA + FADH2 (R01279, EC 1.3.3.6, 1.3.8.7, 1.3.8.8). Catalysed by acyl-CoA oxidase: OG979_38420; acyl-CoA dehydrogenase: OG979_00135, OG979_03690, OG979_16365, OG979_24305, OG979_32445, OG979_40245, OG979_41910; long-chain-acyl-CoA dehydrogenase: OG979_09715, OG979_37560.
2) trans-Hexadec-2-enoyl-CoA <=> (S)-3-Hydroxyhexadecanoyl-CoA. (S)-3-Hydroxyhexadecanoyl-CoA <=> trans-Hexadec-2-enoyl-CoA + H2O (R04738, EC 4.2.1.17). Catalysed by enoyl-CoA hydratase: OG979_07530, OG979_32600.
3) (S)-3-Hydroxyhexadecanoyl-CoA <=> 3-Oxopalmitoyl-CoA. Reaction R04737. No gene is listed for this step.
4) 3-Oxopalmitoyl-CoA <=> Tetradecanoyl-CoA + Acetyl-CoA. Tetradecanoyl-CoA + Acetyl-CoA <=> CoA + 3-Oxopalmitoyl-CoA (R03991, EC 2.3.1.16). Catalysed by acetyl-CoA acyltransferase: OG979_00545, OG979_07910, OG979_12345, OG979_26545, OG979_25760, OG979_31180, OG979_33115.
5) Tetradecanoyl-CoA <=> trans-Tetradec-2-enoyl-CoA. Tetradecanoyl-CoA + FAD <=> trans-Tetradec-2-enoyl-CoA + FADH2 (R03990, EC 1.3.3.6, 1.3.8.7, 1.3.8.8). Catalysed by acyl-CoA oxidase: OG979_38420; acyl-CoA dehydrogenase: OG979_00135, OG979_03690, OG979_16365, OG979_24305, OG979_32445, OG979_40245, OG979_41910; long-chain-acyl-CoA dehydrogenase: OG979_09715, OG979_37560.
6) trans-Tetradec-2-enoyl-CoA <=> (S)-3-Hydroxytetradecanoyl-CoA. (S)-3-Hydroxytetradecanoyl-CoA <=> trans-Tetradec-2-enoyl-CoA + H2O (R04740, EC 4.2.1.17). Catalysed by enoyl-CoA hydratase: OG979_07530, OG979_32600.
7) (S)-3-Hydroxytetradecanoyl-CoA <=> 3-Oxotetradecanoyl-CoA. Reaction R04739. No gene is listed for this step.
8) 3-Oxotetradecanoyl-CoA <=> Lauroyl-CoA + Acetyl-CoA. Lauroyl-CoA + Acetyl-CoA <=> CoA + 3-Oxotetradecanoyl-CoA (R03858, EC 2.3.1.16). Catalysed by acetyl-CoA acyltransferase: OG979_00545, OG979_07910, OG979_12345, OG979_26545, OG979_25760, OG979_31180, OG979_33115.
9) Lauroyl-CoA <=> 2-trans-Dodecenoyl-CoA. Lauroyl-CoA + FAD <=> 2-trans-Dodecenoyl-CoA + FADH2 (R03857, EC 1.3.3.6, 1.3.8.7, 1.3.8.8). Catalysed by acyl-CoA oxidase: OG979_38420; acyl-CoA dehydrogenase: OG979_00135, OG979_03690, OG979_16365, OG979_24305, OG979_32445, OG979_40245, OG979_41910; long-chain-acyl-CoA dehydrogenase: OG979_09715, OG979_37560.
10) 2-trans-Dodecenoyl-CoA <=> (S)-3-Hydroxydodecanoyl-CoA. (S)-3-Hydroxydodecanoyl-CoA <=> 2-trans-Dodecenoyl-CoA + H2O (R04170, EC 4.2.1.17). Catalysed by enoyl-CoA hydratase: OG979_07530, OG979_32600.
11) (S)-3-Hydroxydodecanoyl-CoA <=> 3-Oxododecanoyl-CoA. Reaction R04741. No gene is listed for this step.
12) 3-Oxododecanoyl-CoA <=> Decanoyl-CoA + Acetyl-CoA. Decanoyl-CoA + Acetyl-CoA <=> CoA + 3-Oxododecanoyl-CoA (R04742, EC 2.3.1.16). Catalysed by acetyl-CoA acyltransferase: OG979_00545, OG979_07910, OG979_12345, OG979_26545, OG979_25760, OG979_31180, OG979_33115.
13) Decanoyl-CoA <=> trans-Dec-2-enoyl-CoA. Decanoyl-CoA + FAD <=> trans-Dec-2-enoyl-CoA + FADH2 (R04754, EC 1.3.3.6, 1.3.8.7, 1.3.8.8). Catalysed by acyl-CoA oxidase: OG979_38420; acyl-CoA dehydrogenase: OG979_00135, OG979_03690, OG979_16365, OG979_24305, OG979_32445, OG979_40245, OG979_41910; long-chain-acyl-CoA dehydrogenase: OG979_09715, OG979_37560.
14) trans-Dec-2-enoyl-CoA <=> (S)-Hydroxydecanoyl-CoA. (S)-Hydroxydecanoyl-CoA <=> trans-Dec-2-enoyl-CoA + H2O (R04744, EC 4.2.1.17). Catalysed by enoyl-CoA hydratase: OG979_07530, OG979_32600.
15) (S)-Hydroxydecanoyl-CoA <=> 3-Oxodecanoyl-CoA. Reaction R04743. No gene is listed for this step.
16) 3-Oxodecanoyl-CoA <=> Octanoyl-CoA + Acetyl-CoA. Octanoyl-CoA + Acetyl-CoA <=> CoA + 3-Oxodecanoyl-CoA (R03778, EC 2.3.1.16). Catalysed by acetyl-CoA acyltransferase: OG979_00545, OG979_07910, OG979_12345, OG979_26545, OG979_25760, OG979_31180, OG979_33115.
17) Octanoyl-CoA <=> trans-Oct-2-enoyl-CoA. Octanoyl-CoA + FAD <=> trans-Oct-2-enoyl-CoA + FADH2 (R03777, EC 1.3.3.6, 1.3.8.7, 1.3.8.8). Catalysed by acyl-CoA oxidase: OG979_38420; acyl-CoA dehydrogenase: OG979_00135, OG979_03690, OG979_16365, OG979_24305, OG979_32445, OG979_40245, OG979_41910; long-chain-acyl-CoA dehydrogenase: OG979_09715, OG979_37560.
18) trans-Oct-2-enoyl-CoA <=> (S)-3-Hydroxyoctanoyl-CoA. (S)-3-Hydroxyoctanoyl-CoA <=> trans-Oct-2-enoyl-CoA + H2O (R04746, EC 4.2.1.17). Catalysed by enoyl-CoA hydratase: OG979_07530, OG979_32600.
19) (S)-3-Hydroxyoctanoyl-CoA <=> 3-Oxooctanoyl-CoA. Reaction R04745. No gene is listed for this step.
20) 3-Oxooctanoyl-CoA <=> Hexanoyl-CoA + Acetyl-CoA. Hexanoyl-CoA + Acetyl-CoA <=> CoA + 3-Oxooctanoyl-CoA (R04747, EC 2.3.1.16). Catalysed by acetyl-CoA acyltransferase: OG979_00545, OG979_07910, OG979_12345, OG979_26545, OG979_25760, OG979_31180, OG979_33115.
21) Hexanoyl-CoA <=> trans-Hex-2-enoyl-CoA. Hexanoyl-CoA + FAD <=> trans-Hex-2-enoyl-CoA + FADH2 (R04751, EC 1.3.3.6, 1.3.8.7, 1.3.8.8). Catalysed by acyl-CoA oxidase: OG979_38420; acyl-CoA dehydrogenase: OG979_00135, OG979_03690, OG979_16365, OG979_24305, OG979_32445, OG979_40245, OG979_41910; long-chain-acyl-CoA dehydrogenase: OG979_09715, OG979_37560.
22) trans-Hex-2-enoyl-CoA <=> (S)-Hydroxyhexanoyl-CoA. (S)-Hydroxyhexanoyl-CoA <=> trans-Hex-2-enoyl-CoA + H2O (R04749, EC 4.2.1.17). Catalysed by enoyl-CoA hydratase: OG979_07530, OG979_32600.
23) (S)-Hydroxyhexanoyl-CoA <=> 3-Oxohexanoyl-CoA. Reaction R04748. No gene is listed for this step.
24) 3-Oxohexanoyl-CoA <=> Butanoyl-CoA + Acetyl-CoA. Acetyl-CoA + Butanoyl-CoA <=> CoA + 3-Oxohexanoyl-CoA (R01177, EC 2.3.1.16, 2.3.1.9). Catalysed by acetyl-CoA C-acetyltransferase: OG979_00545, OG979_07910, OG979_10865, OG979_12345, OG979_16650, OG979_24580, OG979_25500, OG979_26545; acetyl-CoA acyltransferase: OG979_00545, OG979_07910, OG979_12345, OG979_26545, OG979_25760, OG979_31180, OG979_33115.
25) Butanoyl-CoA <=> Crotonoyl-CoA. Butanoyl-CoA + FAD <=> FADH2 + Crotonoyl-CoA (R01175, EC 1.3.3.6, 1.3.8.7). Catalysed by acyl-CoA oxidase: OG979_38420; acyl-CoA dehydrogenase: OG979_00135, OG979_03690, OG979_16365, OG979_24305, OG979_32445, OG979_40245, OG979_41910.
26) Crotonoyl-CoA <=> (S)-3-Hydroxybutanoyl-CoA. (S)-3-Hydroxybutanoyl-CoA <=> Crotonoyl-CoA + H2O (R03026, EC 4.2.1.17). Catalysed by enoyl-CoA hydratase: OG979_07530, OG979_32600.
27) (S)-3-Hydroxybutanoyl-CoA <=> Acetoacetyl-CoA. Reaction R01975. No gene is listed for this step.
28) Acetoacetyl-CoA <=> Acetyl-CoA. 2 Acetyl-CoA <=> CoA + Acetoacetyl-CoA (R00238, EC 2.3.1.16, 2.3.1.9). Catalysed by acetyl-CoA C-acetyltransferase: OG979_00545, OG979_07910, OG979_10865, OG979_12345, OG979_16650, OG979_24580, OG979_25500, OG979_26545; acetyl-CoA acyltransferase: OG979_00545, OG979_07910, OG979_12345, OG979_26545, OG979_25760, OG979_31180, OG979_33115.

Reductive citrate cycle (Arnon-Buchanan cycle) (module M00173, partly present)
1) Acetyl-CoA <=> Pyruvate. Reaction R01196 (OG979_22145, OG979_22140), as in the alternative to steps 1-3 of module M00307.
2) Pyruvate <=> Phosphoenolpyruvate. ATP + Pyruvate + H2O <=> AMP + Phosphoenolpyruvate + Orthophosphate (R00199, EC 2.7.9.2). Catalysed by pyruvate, water dikinase: OG979_36435. Alternatively: ATP + Pyruvate + Orthophosphate <=> AMP + Phosphoenolpyruvate + Diphosphate (R00206, EC 2.7.9.1). Catalysed by pyruvate, orthophosphate dikinase: ppdK (OG979_05500).
3) Phosphoenolpyruvate <=> Oxaloacetate. Orthophosphate + Oxaloacetate <=> H2O + Phosphoenolpyruvate + CO2 (R00345, EC 4.1.1.31). Catalysed by phosphoenolpyruvate carboxylase: OG979_23710.
- Alternative to steps 2-3: Pyruvate <=> Oxaloacetate. ATP + Pyruvate + HCO3- <=> ADP + Orthophosphate + Oxaloacetate (R00344, EC 6.4.1.1). Catalysed by pyruvate carboxylase: OG979_11945.
4) Oxaloacetate <=> (S)-Malate. Reaction R00342 (OG979_23440), as in step 10 of module M00009.
5) (S)-Malate <=> Fumarate. Reaction R01082 (OG979_10675, OG979_10685), as in step 9 of module M00009.
6) Fumarate <=> Succinate. Reaction R02164 (OG979_10060, OG979_10215, OG979_10065, OG979_10210, OG979_10055), as in step 8 of module M00009.
7) Succinate <=> Succinyl-CoA. Reaction R00405 (sucD, sucC), as in step 7 of module M00009.
8) Succinyl-CoA <=> 2-Oxoglutarate. Reaction R01197 (OG979_22145, OG979_22140), as in the alternative to steps 4-5 of module M00009.
9) 2-Oxoglutarate <=> Isocitrate. Reaction R00267 (OG979_23435), as in step 3 of module M00009.
10) Isocitrate <=> cis-Aconitate. Reaction R01900 (OG979_31100), as in step 2 of module M00009.
11) cis-Aconitate <=> Citrate. Reaction R01325 (OG979_31100), as in step 2 of module M00009.
12) Citrate <=> (3S)-Citryl-CoA. Reaction R01322. No gene is listed for this step.
13) (3S)-Citryl-CoA <=> Oxaloacetate + Acetyl-CoA. Reaction R00354. No gene is listed for this step.

Cobalamin biosynthesis, aerobic, uroporphyrinogen III => precorrin 2 => cobyrinate a,c-diamide (module M00925, partly present)
1) Uroporphyrinogen III <=> Precorrin 2. 2 S-Adenosyl-L-methionine + Uroporphyrinogen III <=> 2 S-Adenosyl-L-homocysteine + Precorrin 2 (R03194, EC 2.1.1.107). Catalysed by uroporphyrin-III C-methyltransferase / precorrin-2 dehydrogenase / sirohydrochlorin ferrochelatase: cobA (OG979_28060); uroporphyrinogen III methyltransferase / synthase: OG979_21790.
2) Precorrin 2 <=> Precorrin 3A. S-Adenosyl-L-methionine + Precorrin 2 <=> S-Adenosyl-L-homocysteine + Precorrin 3A + H+ (R03948, EC 2.1.1.130). Catalysed by precorrin-2 C20-methyltransferase / precorrin-3B C17-methyltransferase: OG979_33700.
3) Precorrin 3A <=> Precorrin 3B. Precorrin 3A + Oxygen + NADH + H+ <=> Precorrin 3B + NAD+ + H2O (R05217, EC 1.14.13.83). Catalysed by precorrin-3B synthase: OG979_33710.
4) Precorrin 3B <=> Precorrin 4. S-Adenosyl-L-methionine + Precorrin 3B <=> S-Adenosyl-L-homocysteine + Precorrin 4 (R05180, EC 2.1.1.131). Catalysed by precorrin-2 C20-methyltransferase / precorrin-3B C17-methyltransferase: OG979_33700.
5) Precorrin 4 <=> Precorrin 5. S-Adenosyl-L-methionine + Precorrin 4 <=> S-Adenosyl-L-homocysteine + Precorrin 5 (R05181, EC 2.1.1.133). Catalysed by precorrin-4/cobalt-precorrin-4 C11-methyltransferase: cobM (OG979_33690).
6) Precorrin 5 <=> Precorrin 6X. Precorrin 6X + Acetate + S-Adenosyl-L-homocysteine <=> Precorrin 5 + S-Adenosyl-L-methionine + H2O (R05219, EC 2.1.1.152). Catalysed by precorrin-6A synthase: cobF (OG979_33680).
7) Precorrin 6X <=> Precorrin 6Y. Precorrin 6Y + NADP+ <=> Precorrin 6X + NADPH + H+ (R05150, EC 1.3.1.54). Catalysed by precorrin-6A/cobalt-precorrin-6A reductase: OG979_33695.
8) Precorrin 6Y <=> Precorrin 8X. 2 S-Adenosyl-L-methionine + Precorrin 6Y <=> 2 S-Adenosyl-L-homocysteine + Precorrin 8X + CO2 (R05149, EC 2.1.1.132). Catalysed by precorrin-6B C5,15-methyltransferase / cobalt-precorrin-6B C5,C15-methyltransferase: cbiE (OG979_28040), cbiE (OG979_33685).
9) Precorrin 8X <=> Hydrogenobyrinate (R05177, EC 5.4.99.61). Catalysed by precorrin-8X/cobalt-precorrin-8 methylmutase: OG979_28045, OG979_33705.
10) Hydrogenobyrinate <=> Hydrogenobyrinate a,c diamide. Hydrogenobyrinate + 2 L-Glutamine + 2 ATP + 2 H2O <=> Hydrogenobyrinate a,c diamide + 2 Orthophosphate + 2 L-Glutamate + 2 ADP (R05224, EC 6.3.5.9). Catalysed by cobyrinic acid a,c-diamide synthase: OG979_33720.
11) Hydrogenobyrinate a,c diamide <=> Cob(II)yrinate a,c diamide. Hydrogenobyrinate a,c diamide + Cobalt ion + ATP + H2O <=> Cob(II)yrinate a,c diamide + Orthophosphate + ADP + H+ (R05227, EC 6.6.1.2). Catalysed by cobaltochelatase CobN: cobN (OG979_33715).

Tetrahydrofolate biosynthesis, GTP => THF (module M00126, partly present)
1) GTP <=> Formamidopyrimidine nucleoside triphosphate. GTP + H2O <=> Formamidopyrimidine nucleoside triphosphate (R00428, EC 3.5.4.16). Catalysed by GTP cyclohydrolase IA: folE (OG979_21440).
2) Formamidopyrimidine nucleoside triphosphate <=> 2,5-Diaminopyrimidine nucleoside triphosphate. Formamidopyrimidine nucleoside triphosphate + H2O <=> 2,5-Diaminopyrimidine nucleoside triphosphate + Formate (R05046, EC 3.5.4.16). Catalysed by GTP cyclohydrolase IA: folE.
3) 2,5-Diaminopyrimidine nucleoside triphosphate <=> 2,5-Diamino-6-(5'-triphosphoryl-3',4'-trihydroxy-2'-oxopentyl)-amino-4-oxopyrimidine (R05048, EC 3.5.4.16). Catalysed by GTP cyclohydrolase IA: folE.
4) 2,5-Diamino-6-(5'-triphosphoryl-3',4'-trihydroxy-2'-oxopentyl)-amino-4-oxopyrimidine <=> 7,8-Dihydroneopterin 3'-triphosphate. 7,8-Dihydroneopterin 3'-triphosphate + H2O <=> 2,5-Diamino-6-(5'-triphosphoryl-3',4'-trihydroxy-2'-oxopentyl)-amino-4-oxopyrimidine (R04639, EC 3.5.4.16). Catalysed by GTP cyclohydrolase IA: folE.
5) 7,8-Dihydroneopterin 3'-triphosphate <=> Dihydroneopterin phosphate. Reaction R04638. No gene is listed for this step.
6) Dihydroneopterin phosphate <=> 7,8-Dihydroneopterin. Reaction R04621. No gene is listed for this step.
- Alternative to steps 5-6: 7,8-Dihydroneopterin 3'-triphosphate <=> 7,8-Dihydroneopterin. 7,8-Dihydroneopterin 3'-triphosphate + 3 H2O <=> 7,8-Dihydroneopterin + 3 Orthophosphate (R04620, EC 3.1.3.1). Catalysed by alkaline phosphatase D: OG979_31420.
7) 7,8-Dihydroneopterin <=> 6-(Hydroxymethyl)-7,8-dihydropterin. 7,8-Dihydroneopterin <=> Glycolaldehyde + 6-(Hydroxymethyl)-7,8-dihydropterin (R03504, EC 4.1.2.25). Catalysed by 7,8-dihydroneopterin aldolase/epimerase/oxygenase: folB (OG979_21455).
8) 6-(Hydroxymethyl)-7,8-dihydropterin <=> 6-Hydroxymethyl-7,8-dihydropterin diphosphate. ATP + 6-(Hydroxymethyl)-7,8-dihydropterin <=> AMP + 6-Hydroxymethyl-7,8-dihydropterin diphosphate (R03503, EC 2.7.6.3). Catalysed by 2-amino-4-hydroxy-6-hydroxymethyldihydropteridine diphosphokinase: folK (OG979_21460).
9) From the product of step 7: 6-(Hydroxymethyl)-7,8-dihydropterin <=> Dihydropteroate. 6-(Hydroxymethyl)-7,8-dihydropterin + 4-Aminobenzoate <=> Dihydropteroate + H2O (R03066, EC 2.5.1.15). Catalysed by dihydropteroate synthase: folP (OG979_11610), folP (OG979_21445).
10) From the product of step 8: 6-Hydroxymethyl-7,8-dihydropterin diphosphate <=> Dihydropteroate. 6-Hydroxymethyl-7,8-dihydropterin diphosphate + 4-Aminobenzoate <=> Diphosphate + Dihydropteroate (R03067, EC 2.5.1.15). Catalysed by dihydropteroate synthase: folP.
11) Dihydropteroate <=> Dihydrofolate. ATP + Dihydropteroate + L-Glutamate <=> ADP + Orthophosphate + Dihydrofolate (R02237, EC 6.3.2.12, 6.3.2.17). Catalysed by dihydrofolate synthase / folylpolyglutamate synthase: OG979_28975, OG979_28980.
12) Dihydrofolate <=> Tetrahydrofolate. Reaction R00936 or R00939. No gene is listed for this step.

Heme biosynthesis, plants and bacteria, glutamate => heme (module M00121, partly present)
1) L-Glutamate <=> L-Glutamyl-tRNA(Glu). tRNA(Glu) + L-Glutamate + ATP <=> L-Glutamyl-tRNA(Glu) + Diphosphate + AMP (R05578, EC 6.1.1.17). Catalysed by glutamyl-tRNA synthetase: gltX (OG979_00070).
2) L-Glutamyl-tRNA(Glu) <=> (S)-4-Amino-5-oxopentanoate. Reaction R04109. No gene is listed for this step.
3) (S)-4-Amino-5-oxopentanoate <=> 5-Aminolevulinate. 5-Aminolevulinate <=> (S)-4-Amino-5-oxopentanoate (R02272, EC 5.4.3.8). Catalysed by glutamate-1-semialdehyde 2,1-aminomutase: hemL (OG979_21810).
4) 5-Aminolevulinate <=> Porphobilinogen. 2 5-Aminolevulinate <=> Porphobilinogen + 2 H2O (R00036, EC 4.2.1.24). Catalysed by porphobilinogen synthase: hemB (OG979_21795).
5) Porphobilinogen <=> Hydroxymethylbilane. 4 Porphobilinogen + H2O <=> Hydroxymethylbilane + 4 Ammonia (R00084, EC 2.5.1.61). Catalysed by hydroxymethylbilane synthase: hemC (OG979_21785).
6) Hydroxymethylbilane <=> Uroporphyrinogen III. Hydroxymethylbilane <=> Uroporphyrinogen III + H2O (R03165, EC 4.2.1.75). Catalysed by uroporphyrinogen-III synthase: OG979_39615; uroporphyrinogen III methyltransferase / synthase: OG979_21790.
7) Uroporphyrinogen III <=> Coproporphyrinogen III. Uroporphyrinogen III <=> Coproporphyrinogen III + 4 CO2 (R03197, EC 4.1.1.37). Catalysed by uroporphyrinogen decarboxylase: hemE (OG979_31350).
8) Coproporphyrinogen III <=> Protoporphyrinogen IX. Coproporphyrinogen III + 2 S-Adenosyl-L-methionine <=> Protoporphyrinogen IX + 2 CO2 + 2 L-Methionine + 2 5'-Deoxyadenosine (R06895, EC 1.3.98.3). Catalysed by oxygen-independent coproporphyrinogen III oxidase: OG979_29720.
9) Protoporphyrinogen IX <=> Protoporphyrin. Protoporphyrinogen IX + 3 Oxygen <=> Protoporphyrin + 3 Hydrogen peroxide (R03222, EC 1.3.3.4). Catalysed by protoporphyrinogen/coproporphyrinogen III oxidase: hemG (OG979_31365). Alternatively: Protoporphyrinogen IX + 3 Quinone <=> Protoporphyrin + 3 Hydroquinone (R09489, EC 1.3.5.3). Catalysed by menaquinone-dependent protoporphyrinogen oxidase: OG979_02185, OG979_02400.
10) Protoporphyrin <=> Heme. Protoporphyrin + Fe2+ <=> Heme + 2 H+ (R00310, EC 4.98.1.1). Catalysed by protoporphyrin/coproporphyrin ferrochelatase: OG979_30340.

Histidine biosynthesis, PRPP => histidine (module M00026, partly present)
1) 5-Phospho-alpha-D-ribose 1-diphosphate <=> 1-(5-Phospho-D-ribosyl)-ATP. 1-(5-Phospho-D-ribosyl)-ATP + Diphosphate <=> ATP + 5-Phospho-alpha-D-ribose 1-diphosphate (R01071, EC 2.4.2.17). Catalysed by ATP phosphoribosyltransferase: hisG (OG979_04210).
2) 1-(5-Phospho-D-ribosyl)-ATP <=> Phosphoribosyl-AMP. Reaction R04035. No gene is listed for this step.
3) Phosphoribosyl-AMP <=> 5-(5-Phospho-D-ribosylaminoformimino)-1-(5-phosphoribosyl)-imidazole-4-carboxamide. Phosphoribosyl-AMP + H2O <=> 5-(5-Phospho-D-ribosylaminoformimino)-1-(5-phosphoribosyl)-imidazole-4-carboxamide (R04037, EC 3.5.4.19). Catalysed by phosphoribosyl-AMP cyclohydrolase: OG979_17775.
4) 5-(5-Phospho-D-ribosylaminoformimino)-1-(5-phosphoribosyl)-imidazole-4-carboxamide <=> N-(5'-Phospho-D-1'-ribulosylformimino)-5-amino-1-(5''-phospho-D-ribosyl)-4-imidazolecarboxamide (R04640, EC 5.3.1.16). Catalysed by phosphoribosyl isomerase A: priA.
5) N-(5'-Phospho-D-1'-ribulosylformimino)-5-amino-1-(5''-phospho-D-ribosyl)-4-imidazolecarboxamide <=> D-erythro-1-(Imidazol-4-yl)glycerol 3-phosphate. N-(5'-Phospho-D-1'-ribulosylformimino)-5-amino-1-(5''-phospho-D-ribosyl)-4-imidazolecarboxamide + L-Glutamine <=> D-erythro-1-(Imidazol-4-yl)glycerol 3-phosphate + 1-(5'-Phosphoribosyl)-5-amino-4-imidazolecarboxamide + L-Glutamate (R04558, EC 4.3.2.10). Catalysed by imidazole glycerol-phosphate synthase subunit HisF: hisF (OG979_03705); imidazole glycerol-phosphate synthase subunit HisH: hisH (OG979_03715).
6) D-erythro-1-(Imidazol-4-yl)glycerol 3-phosphate <=> 3-(Imidazol-4-yl)-2-oxopropyl phosphate. D-erythro-1-(Imidazol-4-yl)glycerol 3-phosphate <=> 3-(Imidazol-4-yl)-2-oxopropyl phosphate + H2O (R03457, EC 4.2.1.19). Catalysed by imidazoleglycerol-phosphate dehydratase: hisB (OG979_03725).
7) 3-(Imidazol-4-yl)-2-oxopropyl phosphate <=> L-Histidinol phosphate. L-Histidinol phosphate + 2-Oxoglutarate <=> 3-(Imidazol-4-yl)-2-oxopropyl phosphate + L-Glutamate (R03243, EC 2.6.1.9). Catalysed by histidinol-phosphate aminotransferase: OG979_03730, hisC (OG979_16885), cobC (OG979_28050).
8) L-Histidinol phosphate <=> L-Histidinol. L-Histidinol phosphate + H2O <=> L-Histidinol + Orthophosphate (R03013, EC 3.1.3.15). Catalysed by histidinol-phosphatase: hisN (OG979_08720).
9) L-Histidinol <=> L-Histidinal. L-Histidinol + NAD+ <=> L-Histidinal + NADH + H+ (R03012, EC 1.1.1.23). Catalysed by histidinol dehydrogenase: hisD (OG979_03735).
10) L-Histidinal <=> L-Histidine. L-Histidinal + H2O + NAD+ <=> L-Histidine + NADH + H+ (R01163, EC 1.1.1.23). Catalysed by histidinol dehydrogenase: hisD.

Cobalamin biosynthesis, cobyrinate a,c-diamide => cobalamin (module M00122, partly present)
1) Cob(II)yrinate a,c diamide <=> Adenosyl cobyrinate a,c diamide. 2 ATP + 2 Cob(II)yrinate a,c diamide + [Reduced NADPH---hemoprotein reductase] <=> 2 Triphosphate + 2 Adenosyl cobyrinate a,c diamide + [Oxidized NADPH---hemoprotein reductase] (R12184, EC 2.5.1.17). Catalysed by cob(I)alamin adenosyltransferase: OG979_25320; cob(I)alamin adenosyltransferase: cobO (OG979_33725).
2) Adenosyl cobyrinate a,c diamide <=> Adenosyl cobyrinate hexaamide. Adenosyl cobyrinate a,c diamide + 4 L-Glutamine + 4 ATP + 4 H2O <=> Adenosyl cobyrinate hexaamide + 4 L-Glutamate + 4 Orthophosphate + 4 ADP (R05225, EC 6.3.5.10). Catalysed by adenosylcobyric acid synthase: OG979_27900.
3) Adenosyl cobyrinate hexaamide <=> Adenosyl cobinamide. ATP + Adenosyl cobyrinate hexaamide + (R)-1-Aminopropan-2-ol <=> ADP + Orthophosphate + Adenosyl cobinamide (R07302, EC 6.3.1.10). Catalysed by adenosylcobinamide-phosphate synthase: OG979_27895.
4) Adenosyl cobinamide <=> Adenosyl cobinamide phosphate. Adenosyl cobinamide + ATP <=> Adenosyl cobinamide phosphate + ADP (R05221, EC 2.7.1.156). Catalysed by adenosylcobinamide kinase / adenosylcobinamide-phosphate guanylyltransferase: OG979_04820. Alternatively: Adenosyl cobinamide + GTP <=> Adenosyl cobinamide phosphate + GDP (R06558, EC 2.7.1.156). Catalysed by adenosylcobinamide kinase / adenosylcobinamide-phosphate guanylyltransferase: OG979_04820.
- Alternative to steps 3-4: Adenosyl cobyrinate hexaamide <=> Adenosyl cobinamide phosphate. Adenosyl cobyrinate hexaamide + D-1-Aminopropan-2-ol O-phosphate + ATP <=> Adenosyl cobinamide phosphate + ADP + Orthophosphate (R06529, EC 6.3.1.10). Catalysed by adenosylcobinamide-phosphate synthase: OG979_27895.
5) Adenosyl cobinamide phosphate <=> Adenosine-GDP-cobinamide. Adenosyl cobinamide phosphate + GTP <=> Adenosine-GDP-cobinamide + Diphosphate (R05222, EC 2.7.7.62). Catalysed by adenosylcobinamide kinase / adenosylcobinamide-phosphate guanylyltransferase: OG979_04820.
6) New starting compound: Dimethylbenzimidazole <=> N1-(5-Phospho-alpha-D-ribosyl)-5,6-dimethylbenzimidazole. Reaction R04148. No gene is listed for this step.
7) N1-(5-Phospho-alpha-D-ribosyl)-5,6-dimethylbenzimidazole <=> alpha-Ribazole. N1-(5-Phospho-alpha-D-ribosyl)-5,6-dimethylbenzimidazole + H2O <=> alpha-Ribazole + Orthophosphate (R04594, EC 3.1.3.73). Catalysed by ribonuclease H / adenosylcobalamin/alpha-ribazole phosphatase: OG979_30255.
